Elusimicrobium_minutum_Pei191_SEED_model (yw595/SEED): genome-scale metabolic model of Elusimicrobium minutum Pei191
File Seed445932.3.xml in the GitHub repository yw595/SEED.

The model has 803 reactions, 882 metabolites and 418 genes. Metabolites by compartment: cytosol 747, extracellular 135.

Subsystems (reactions, genes):
- Reactions with no subsystem: 448, 136
- Exchange and demand reactions: 68, 0
- Purine conversions: 26, 16
- pyrimidine conversions: 21, 12
- Fatty Acid Biosynthesis FASII: 17, 9
- Folate Biosynthesis: 15, 9
- KDO2-Lipid A biosynthesis: 12, 12
- De Novo Purine Biosynthesis: 11, 14
- Methionine Biosynthesis: 10, 8
- Histidine Biosynthesis: 9, 7
- Mevalonate Branch of Isoprenoid Biosynthesis: 9, 6
- NAD and NADP cofactor biosynthesis global: 8, 7
- TCA Cycle: 7, 10
- Deoxyribose and Deoxynucleoside Catabolism: 6, 4
- Lysine Biosynthesis DAP Pathway: 6, 6
- Glycolysis and Gluconeogenesis: 5, 6
- Proline Synthesis: 5, 4
- Glycerol and Glycerol-3-phosphate Uptake and Utilization: 5, 3
- LOS core oligosaccharide biosynthesis: 5, 5
- Formaldehyde assimilation: Ribulose monophosphate pathway: 5, 4
- Threonine and Homoserine Biosynthesis: 4, 6
- Pterin biosynthesis: 4, 1
- Pyridoxin (Vitamin B6) Biosynthesis: 4, 4
- Pyruvate metabolism I: anaplerotic reactions, PEP: 4, 4
- Glutamine, Glutamate, Aspartate and Asparagine Biosynthesis: 4, 4
- Fermentations: Mixed acid: 3, 2
- Pentose phosphate pathway: 3, 2
- Sialic Acid Metabolism: 3, 2
- Acetyl-CoA fermentation to Butyrate: 3, 3
- dTDP-rhamnose synthesis: 3, 3
- Sucrose Metabolism: 3, 2
- Isoprenoid Biosynthesis: 3, 2
- Coenzyme A Biosynthesis: 3, 3
- Glycine cleavage system: 3, 5
- MLST: 3, 2
- Macromolecule biosynthesis: 3, 104
- Ubiquinone Biosynthesis: 2, 2
- Threonine degradation: 2, 2
- Riboflavin, FMN and FAD metabolism: 2, 1
- D-ribose utilization: 2, 2
- Carotenoids: 2, 1
- Serine Biosynthesis: 2, 2
- Lactose and Galactose Uptake and Utilization: 2, 2
- Glycerolipid and Glycerophospholipid Metabolism in Bacteria: 2, 2
- Biotin biosynthesis: 2, 2
- Teichoic and lipoteichoic acids biosynthesis: 1, 1
- Pyruvate Alanine Serine Interconversions: 1, 1
- n-Phenylalkanoic acid degradation: 1, 2
- Methicillin resistance in Staphylococci: 1, 1
- Valine degradation: 1, 1
- Butanol Biosynthesis: 1, 1
- Inositol catabolism: 1, 1
- Lysine degradation: 1, 1
- D-Tagatose and Galactitol Utilization: 1, 1
- Lysine biosynthesis AAA pathway 2: 1, 1
- Histidine Degradation: 1, 1
- Threonine anaerobic catabolism gene cluster: 1, 1
- Thiamin biosynthesis: 1, 1
- N-linked Glycosylation in Bacteria: 1, 3
- One-carbon metabolism by tetrahydropterines: 1, 1
- Tryptophan synthesis: 1, 1
- Choline and Betaine Uptake and Betaine Biosynthesis: 1, 1
- Mannose Metabolism: 1, 1
- Sucrose utilization: 1, 1
- Aromatic amino acid degradation: 1, 1
- Chitin and N-acetylglucosamine utilization: 1, 1
- Hexitol degradation: 1, 1
- Calvin-Benson cycle: 1, 1
- Serine-glyoxylate cycle: 1, 2
- Menaquinone and Phylloquinone Biosynthesis: 1, 1
- Pyruvate:ferredoxin oxidoreductase: 1, 1
- Glu-tRNA(Gln) transamidation: 1, 1
- Glycolate, glyoxylate interconversions: 1, 1
- Pyruvate metabolism II: acetyl-CoA, acetogenesis from pyruvate: 1, 1
- tRNA modification Archaea Henri: 1, 1
- Methylglyoxal Metabolism: 1, 1
- Alanine biosynthesis: 1, 1
- Polyamine Metabolism: 1, 1
- Isoleucine degradation: 1, 1

Biomass reaction Biomass: 34.7965 H2O + 40.1701 ATP + 0.00555081 NAD + 0.00555081 NADP + 0.00555081 CoA + 0.00555081 FAD + 0.00555081 Pyridoxal phosphate + 0.00555081 S-Adenosyl-L-methionine + 0.256013 L-Glutamate + 0.00555081 Mn2+ + 0.595803 Glycine + 0.00555081 Zn2+ + 0.500058 L-Alanine + 0.209101 GTP + 0.333546 L-Lysine + 0.234679 L-Aspartate + 0.00555081 Sulfate + 0.288275 L-Arginine + 0.129877 CTP + 0.256013 L-Glutamine + 0.209702 L-Serine + 0.00555081 TPP + 0.00555081 Cu2+ + 0.149341 L-Methionine + 0.140267 UTP + 0.00555081 Ca2+ + 0.0551573 L-Tryptophan + 0.180562 L-Phenylalanine + 0.134251 L-Tyrosine + 0.0889802 L-Cysteine + 0.00555081 Tetrahydrofolate + 0.00555081 Cl- + 0.438657 L-Leucine + 0.0141086 dATP + 0.00555081 Putrescine + 0.0926226 L-Histidine + 0.215426 L-Proline + 0.234679 L-Asparagine + 0.00555081 Co2+ + 0.411598 L-Valine + 0.246647 L-Threonine + 0.00555081 10-Formyltetrahydrofolate + 0.00555081 K+ + 0.00555081 Riboflavin + 0.00938697 dGTP + 0.00555081 Mg_Mg + 0.00555081 Spermidine + 0.282551 L-Isoleucine + 0.00555081 5-Methyltetrahydrofolate + 0.00938697 dCTP + 0.0141086 TTP + 0.0290879 Bactoprenyl diphosphate + 0.00555081 Fe2+ + 0.00555081 fe3 + 0.00555081 ACP + 0.0290879 core oligosaccharide lipid A + 0.010648 phosphatidylethanolamine dioctadecanoyl + 0.010648 Phosphatidylglycerol dioctadecanoyl + 0.0290879 Peptidoglycan polymer (n subunits) + 0.010648 Diisoheptadecanoylphosphatidylethanolamine + 0.010648 Dianteisoheptadecanoylphosphatidylethanolamine + 0.010648 Diisoheptadecanoylphosphatidylglycerol + 0.010648 Dianteisoheptadecanoylphosphatidylglycerol + 0.010648 Stearoylcardiolipin (B. subtilis) + 0.010648 Isoheptadecanoylcardiolipin (B. subtilis) + 0.010648 Anteisoheptadecanoylcardiolipin (B. subtilis) + Protein biosynthesis + DNA replication + RNA transcription => 40 ADP + 39.9944 Phosphate + 0.602392 PPi + 40 H+ + Biomass + 0.00555081 apo-ACP + 0.0290879 Peptidoglycan polymer (n-1 subunits)